zebraGEM2_model (sysbiolux/IDARE-QuickStart): Glutathione metabolism
Organism: an organism or community that the file does not name
3 reactions and 4 genes.
The model file names no subsystems; reactions are grouped by the subsystem or pathway that their identifiers have in BiGG, VMH, KEGG or MetaCyc, so a group may be only a fragment of its pathway.

- 2 Reduced glutathione + Hydrogen peroxide → Oxidized glutathione + 2 H2O in the cytoplasm. glutathione:hydrogen-peroxide oxidoreductase [cytosol], encoded by gpx1a.
- 2 Reduced glutathione + Hydrogen peroxide → Oxidized glutathione + 2 H2O in the extracellular space. glutathione:hydrogen-peroxide oxidoreductase [extracellular] (EC 1.11.1.9), encoded by gpx3.
- Cys-Gly + H2O → L-Cysteine + Glycine in the extracellular space. L-cysteinylglycine dipeptidase [plasma membrane] (EC 3.4.11.1, 3.4.11.2, 3.4.11.23), encoded by si:ch211-106j24.1 or anpepb.

Genes: gpx1a, gpx3, si:ch211-106j24.1, anpepb